Path2Models BMID000000140376: Reactions with no subsystem
Organism: Rickettsia rickettsii str. Arizona
7 reactions and 13 genes.

reaction | equation | compartment | EC | gene rule | PMID
succinate:acceptor oxidoreductase | AH2 + fumarate(2-) <=> succinate(2-) + an oxidized electron acceptor | intracellular | 1.3.99.1 | RPO_00425 or RPO_00965 or RPO_00970 or RPO_00975 | -
citrate hydroxymutase | isocitrate(3-) <=> citrate | intracellular | 4.2.1.3 | RPO_06800 | -
citrate oxaloacetate-lyase (forming acetate from the pro-S carboxymethyl group of citrate) | citrate <=> acetate + oxaloacetate | intracellular | 4.1.3.6 | RPO_07220 | -
pyruvate:NAD+ 2-oxidoreductase (CoA-acetylating) | CoA + pyruvate + NAD(+) <=> NADH(2-) + CO(2) + acetyl-CoA(4-) | intracellular | 1.2.1.-, 1.2.1.51, 1.2.4.1, 1.8.1.4, 2.3.1.12 | RPO_01965 or RPO_01970 or RPO_03910 or RPO_04325 or RPO_06830 | -
2-Oxoglutarate dehydrogenase complex | CoA + 2-oxoglutarate + NAD(+) <=> NADH(2-) + CO(2) + succinyl-CoA(5-) | intracellular | 1.2.1.52, 1.2.4.2, 1.8.1.4, 2.3.1.61 | RPO_01290 or RPO_01300 or RPO_04325 or RPO_06830 | -
2-oxoglutarate:[dihydrolipoyllysine-residue succinyltransferase]-lipoyllysine 2-oxidoreductase (decarboxylating, acceptor-succinylating) | 2 H(+) + 2-oxoglutarate + Enzyme N6-(lipoyl)lysine <=> CO(2) + [Dihydrolipoyllysine-residue succinyltransferase] S-succinyldihydrolipoyllysine | intracellular | 1.2.4.2 | RPO_01290 or RPO_01300 or RPO_04325 or RPO_06830 | -
BIOMASS_REACTION | glycine + L-tyrosine zwitterion + L-aspartate(1-) + L-lysinium(1+) + L-threonine zwitterion + L-isoleucine zwitterion + L-leucine zwitterion + L-valine zwitterion + L-argininium(1+) + L-asparagine zwitterion + glutamate(1-) + L-glutamine zwitterion + L-proline + L-histidine zwitterion + L-alanine zwitterion + L-serine + L-cysteine zwitterion + L-methionine zwitterion + L-phenylalanine + L-tryptophan zwitterion + AMP + GMP(3-) + CMP + UMP(2-) + dAMP + dGMP(2-) + dCMP(2-) + dTMP + glycogen + ATP => ADP + phosphate + biomass | biomass | - | - | -